Cofactor biosynthesis: Vitamin B6 in an organism or community that the file does not name
Subsystem of iMK_draft04 (jdtibochab/sensitivityAnalysis), a genome-scale metabolic model of an organism or community that the file does not name. It holds 12 reactions and 8 genes.
The model file names no subsystems; reactions are grouped by the subsystem or pathway that their identifiers have in BiGG, VMH, KEGG or MetaCyc, so a group may be only a fragment of its pathway.

1. Pyridoxal 5-phosphate synthase (PYDXS), EC 4.3.3.6
   D-Ribulose 5-phosphate + Glyceraldehyde 3-phosphate + L-Glutamine -> H+ + 3 H2O + L-Glutamate + Phosphate + Pyridoxal 5'-phosphate  (cytosol)
   Genes: CylT010644-RA and CylT015590-RA
   Note: Reaction included by getModelFromHomology

2. Pyridoxal 5-phosphate phosphatase (PYDXPP), EC 3.1.3.74
   H2O + Pyridoxal 5'-phosphate -> Phosphate + Pyridoxal  (cytosol)
   Genes: CylT012196-RA
   Note: Reaction included by getModelFromHomology

3. Pyridoxal kinase (PYDXK), EC 2.7.1.35
   ATP C10H12N5O13P3 + Pyridoxal -> ADP C10H12N5O10P2 + H+ + Pyridoxal 5'-phosphate  (cytosol)
   Genes: CylT021570-RA or CylT022817-RA
   Note: Reaction included by getModelFromHomology

4. Pyridoxine:NADP+ 4-oxidoreductase (PYDXOR), EC 1.1.1.65
   H+ + NADPH + Pyridoxal <-> NADP+ + Pyridoxine  (cytosol)
   Genes: CylT015398-RA or CylT017159-RA
   Note: Reaction included by getModelFromHomology

5. Pyridoxine kinase (PYDXNK), EC 2.7.1.35
   ATP C10H12N5O13P3 + Pyridoxine -> ADP C10H12N5O10P2 + H+ + Pyridoxine 5'-phosphate  (cytosol)
   Genes: CylT021570-RA or CylT022817-RA
   Note: Reaction included by getModelFromHomology

6. Pyridoxine 5-phosphate phosphatase (PDXPP), EC 3.1.3.74
   H2O + Pyridoxine 5'-phosphate -> Phosphate + Pyridoxine  (cytosol)
   Genes: CylT012196-RA
   Note: Reaction included by getModelFromHomology

7. Pyridoxine oxidase (PYDXNO), EC 1.1.3.12, 1.4.3.5
   O2 + Pyridoxine -> Hydrogen peroxide + Pyridoxal  (cytosol)
   Genes: CylT001232-RA
   Note: Reaction included by getModelFromHomology

8. Pyridoxine 5'-phosphate oxidase (PDX5POi), EC 1.4.3.5
   O2 + Pyridoxine 5'-phosphate -> Hydrogen peroxide + Pyridoxal 5'-phosphate  (cytosol)
   Genes: CylT001232-RA
   Note: Reaction included by getModelFromHomology

9. Hypothetical enyme (HYPOE), EC 3.1.3.74
   H2O + Pyridoxamine 5'-phosphate -> Phosphate + Pyridoxamine  (cytosol)
   Genes: CylT012196-RA
   Note: Reaction included by getModelFromHomology

10. Pyridoxamine kinase (PYDAMK), EC 2.7.1.35
   ATP C10H12N5O13P3 + Pyridoxamine -> ADP C10H12N5O10P2 + H+ + Pyridoxamine 5'-phosphate  (cytosol)
   Genes: CylT021570-RA or CylT022817-RA
   Note: Reaction included by getModelFromHomology

11. Pyridoxamine 5'-phosphate oxidase (PYAM5PO), EC 1.4.3.5
   H2O + O2 + Pyridoxamine 5'-phosphate -> Ammonium + Hydrogen peroxide + Pyridoxal 5'-phosphate  (cytosol)
   Genes: CylT001232-RA
   Note: Reaction included by getModelFromHomology

12. Pyridoxamine:oxygen oxidoreductase (deaminating) (PYDXO_1), EC 1.4.3.-, 1.4.3.5
   H2O + O2 + Pyridoxamine -> Ammonium + Hydrogen peroxide + Pyridoxal  (cytosol)
   Genes: CylT001232-RA
   Note: Reaction included by getModelFromHomology

Genes: CylT021570-RA, CylT022817-RA, CylT012196-RA, CylT010644-RA, CylT015590-RA, CylT001232-RA, CylT015398-RA, CylT017159-RA